One subsystem of EMBL GEMs Elusimicrobium minutum Pei191, a genome-scale metabolic model of Elusimicrobium minutum Pei191: 11 reactions and 5 genes.
The model file names no subsystems; reactions are grouped by the subsystem or pathway that their identifiers have in BiGG, VMH, KEGG or MetaCyc, so a group may be only a fragment of its pathway.

reaction | equation | compartment | EC | gene rule | PMID
Murein D,D-carboxypeptidase (murein5p3p) (periplasm) | H2O + Two linked disacharide pentapeptide and tripeptide murein units (uncrosslinked, middle of chain) → D-Alanine + Two linked disacharide tetrapeptide and tripeptide murein units (uncrosslinked, middle of chain) | periplasm | 3.4.16.4 | WP_012414872.1 | -
Murein polymerizing transglycosylase | 2 Undecaprenyl-diphospho-N-acetylmuramoyl-(N-acetylglucosamine)-L-ala-D-glu-meso-2,6-diaminopimeloyl-D-ala-D-ala [cytosol] → 2 H+ [cytosol] + 2 Undecaprenyl diphosphate [cytosol] + Two linked disacharide pentapeptide murein units (uncrosslinked, middle of chain) [periplasm] | several | - | WP_012414343.1 or WP_012415006.1 or WP_012415419.1 | -
Murein crosslinking transpeptidase 1A:(A2pm->D-ala) (periplasm) | Two linked disacharide pentapeptide murein units (uncrosslinked, middle of chain) → D-Alanine + Two disacharide linked murein units, pentapeptide crosslinked tetrapeptide (A2pm->D-ala) (middle of chain) | periplasm | - | WP_012415543.1 | -
Murein D,D-carboxypeptidase (murein5px4p) (periplasm) | H2O + Two disacharide linked murein units, pentapeptide crosslinked tetrapeptide (A2pm->D-ala) (middle of chain) → D-Alanine + Two disacharide linked murein units, tetrapeptide corsslinked tetrapeptide (A2pm->D-ala) (middle of chain) | periplasm | 3.4.16.4 | WP_012414872.1 | -
Murein crosslinking transpeptidase 1B:(A2pm->A2pm) (periplasm) | Two linked disacharide pentapeptide murein units (uncrosslinked, middle of chain) → D-Alanyl-D-alanine + Two disacharide linked murein units, pentapeptide corsslinked tripeptide (A2pm->A2pm) (middle of chain) | periplasm | - | WP_012415543.1 | -
Murein D,D-carboxypeptidase (murein5p5p) (periplasm) | H2O + Two linked disacharide pentapeptide murein units (uncrosslinked, middle of chain) → D-Alanine + Two linked disacharide pentapeptide and tetrapeptide murein units (uncrosslinked, middle of chain) | periplasm | 3.4.16.4 | WP_012414872.1 | -
Murein D,D-carboxypeptidase (murein5p4p) (periplasm) | H2O + Two linked disacharide pentapeptide and tetrapeptide murein units (uncrosslinked, middle of chain) → D-Alanine + Two linked disacharide tetrapeptide murein units (uncrosslinked, middle of chain) | periplasm | 3.4.16.4 | WP_012414872.1 | -
Murein L,D-carboxypeptidase (murein4p4p) (periplasm) | H2O + Two linked disacharide tetrapeptide murein units (uncrosslinked, middle of chain) → D-Alanine + Two linked disacharide tetrapeptide and tripeptide murein units (uncrosslinked, middle of chain) | periplasm | 3.4.17.13 | - | -
Murein polymerizing transglycosylase 2 (three linked units) | Undecaprenyl-diphospho-N-acetylmuramoyl-(N-acetylglucosamine)-L-ala-D-glu-meso-2,6-diaminopimeloyl-D-ala-D-ala [cytosol] + Two linked disacharide pentapeptide murein units (uncrosslinked, middle of chain) [periplasm] → H+ [cytosol] + Undecaprenyl diphosphate [cytosol] + Three linked disacharide pentapeptide murein units (uncrosslinked, middle of chain) [periplasm] | several | - | WP_012415006.1 | -
Murein crosslinking transpeptidase 1A:(A2pm->D-ala) (periplasm) | Three linked disacharide pentapeptide murein units (uncrosslinked, middle of chain) → 2 D-Alanine + Three disacharide linked murein units (pentapeptide crosslinked tetrapeptide (A2pm->D-ala) tetrapeptide corsslinked tetrapeptide (A2pm->D-ala)) (middle of chain) | periplasm | - | WP_012415543.1 | -
Murein D,D-carboxypeptidase (murein5px4px4p) (periplasm) | H2O + Three disacharide linked murein units (pentapeptide crosslinked tetrapeptide (A2pm->D-ala) tetrapeptide corsslinked tetrapeptide (A2pm->D-ala)) (middle of chain) → D-Alanine + Three disacharide linked murein units (tetrapeptide crosslinked tetrapeptide (A2pm->D-ala) & tetrapeptide corsslinked tetrapeptide (A2pm->D-ala)) (middle of chain) | periplasm | 3.4.16.4 | WP_012414872.1 | -

Subsystem: Murein Biosynthesis